Pathway: Metabolic pathways - Ottowia oryzae (part 4 of 7)
KEGG pathway otk01100
Organism: Ottowia oryzae (Prokaryotes > Bacteria > Betaproteobacteria > Ottowia)
Projected from a reference pathway through KEGG orthologs, so not all of it need apply to this organism.

## Glycolysis (Embden-Meyerhof pathway), glucose => pyruvate (module M00001, partly present)
2. alpha-D-Glucose 6-phosphate <=> D-Fructose 6-phosphate (R13199, EC 5.3.1.9). Catalysed by glucose-6-phosphate isomerase: C6570_07145.
3. D-Fructose 6-phosphate <=> D-Fructose 1,6-bisphosphate. Reaction R00756 or R05805. No gene is listed for this step.
4. D-Fructose 1,6-bisphosphate <=> Glycerone phosphate + D-Glyceraldehyde 3-phosphate. Reaction R01068 (C6570_04590), as in step 7 of module M00003.
5. Glycerone phosphate <=> D-Glyceraldehyde 3-phosphate. Reaction R01015 (C6570_09525), as in step 6 of module M00003.
6. D-Glyceraldehyde 3-phosphate <=> 3-Phospho-D-glyceroyl phosphate. Reaction R01061 (gap), as in step 5 of module M00003.
7. 3-Phospho-D-glyceroyl phosphate <=> 3-Phospho-D-glycerate. Reaction R01512 (pgk), as in step 4 of module M00003.
8. 3-Phospho-D-glycerate <=> 2-Phospho-D-glycerate. Reaction R01518 (C6570_16630, C6570_00080), as in step 3 of module M00003.
9. 2-Phospho-D-glycerate <=> Phosphoenolpyruvate. Reaction R00658 (C6570_12520), as in step 2 of module M00003.
10. Phosphoenolpyruvate <=> Pyruvate. ATP + Pyruvate <=> ADP + Phosphoenolpyruvate (R00200, EC 2.7.1.40). Catalysed by pyruvate kinase: pyk (C6570_04565).

## C5 isoprenoid biosynthesis, non-mevalonate pathway (module M00096, partly present)
1. D-Glyceraldehyde 3-phosphate + Pyruvate <=> 1-Deoxy-D-xylulose 5-phosphate. Pyruvate + D-Glyceraldehyde 3-phosphate <=> 1-Deoxy-D-xylulose 5-phosphate + CO2 (R05636, EC 2.2.1.7). Catalysed by 1-deoxy-D-xylulose-5-phosphate synthase: C6570_14835.
2. 1-Deoxy-D-xylulose 5-phosphate <=> 2-C-Methyl-D-erythritol 4-phosphate. 2-C-Methyl-D-erythritol 4-phosphate + NADP+ <=> 1-Deoxy-D-xylulose 5-phosphate + NADPH + H+ (R05688, EC 1.1.1.267). Catalysed by 1-deoxy-D-xylulose-5-phosphate reductoisomerase: C6570_14045.
3. 2-C-Methyl-D-erythritol 4-phosphate <=> 4-(Cytidine 5'-diphospho)-2-C-methyl-D-erythritol. 2-C-Methyl-D-erythritol 4-phosphate + CTP <=> 4-(Cytidine 5'-diphospho)-2-C-methyl-D-erythritol + Diphosphate (R05633, EC 2.7.7.60). Catalysed by 2-C-methyl-D-erythritol 4-phosphate cytidylyltransferase: C6570_07690.
4. 4-(Cytidine 5'-diphospho)-2-C-methyl-D-erythritol <=> 2-Phospho-4-(cytidine 5'-diphospho)-2-C-methyl-D-erythritol. 4-(Cytidine 5'-diphospho)-2-C-methyl-D-erythritol + ATP <=> 2-Phospho-4-(cytidine 5'-diphospho)-2-C-methyl-D-erythritol + ADP (R05634, EC 2.7.1.148). Catalysed by 4-diphosphocytidyl-2-C-methyl-D-erythritol kinase: C6570_15065.
5. 2-Phospho-4-(cytidine 5'-diphospho)-2-C-methyl-D-erythritol <=> 2-C-Methyl-D-erythritol 2,4-cyclodiphosphate. 2-Phospho-4-(cytidine 5'-diphospho)-2-C-methyl-D-erythritol <=> 2-C-Methyl-D-erythritol 2,4-cyclodiphosphate + CMP (R05637, EC 4.6.1.12). Catalysed by 2-C-methyl-D-erythritol 2,4-cyclodiphosphate synthase: C6570_07695.
6. 2-C-Methyl-D-erythritol 2,4-cyclodiphosphate <=> 1-Hydroxy-2-methyl-2-butenyl 4-diphosphate. 2-C-Methyl-D-erythritol 2,4-cyclodiphosphate + 2 Reduced ferredoxin <=> 1-Hydroxy-2-methyl-2-butenyl 4-diphosphate + H2O + 2 Oxidized ferredoxin (R08689, EC 1.17.7.1). Catalysed by (E)-4-hydroxy-3-methylbut-2-enyl-diphosphate synthase: ispG (C6570_13455). Alternatively: 1-Hydroxy-2-methyl-2-butenyl 4-diphosphate + H2O + Oxidized flavodoxin <=> 2-C-Methyl-D-erythritol 2,4-cyclodiphosphate + Reduced flavodoxin (R10859, EC 1.17.7.3). Catalysed by (E)-4-hydroxy-3-methylbut-2-enyl-diphosphate synthase: ispG.
7. 1-Hydroxy-2-methyl-2-butenyl 4-diphosphate <=> Isopentenyl diphosphate. 1-Hydroxy-2-methyl-2-butenyl 4-diphosphate + 2 Reduced ferredoxin + 2 H+ <=> Isopentenyl diphosphate + 2 Oxidized ferredoxin + H2O (R05884, EC 1.17.7.4). Catalysed by 4-hydroxy-3-methylbut-2-en-1-yl diphosphate reductase: C6570_08130.
8. Isopentenyl diphosphate <=> Dimethylallyl diphosphate. Reaction R01123. No gene is listed for this step.

## Formaldehyde assimilation, serine pathway (module M00346, partly present)
1. Glycine <=> L-Serine. 5,10-Methylenetetrahydrofolate + Glycine + H2O <=> Tetrahydrofolate + L-Serine (R00945, EC 2.1.2.1). Catalysed by glycine hydroxymethyltransferase: glyA (C6570_10760).
2. L-Serine <=> Hydroxypyruvate. Reaction R00588. No gene is listed for this step.
3. Hydroxypyruvate <=> D-Glycerate. D-Glycerate + NAD+ <=> Hydroxypyruvate + NADH + H+ (R01388, EC 1.1.1.81). Catalysed by glyoxylate/hydroxypyruvate/2-ketogluconate reductase: C6570_15245.
4. D-Glycerate <=> 2-Phospho-D-glycerate. D-Glycerate + ATP <=> 2-Phospho-D-glycerate + ADP (R08572, EC 2.7.1.165). Catalysed by glycerate 2-kinase: C6570_08270.
5. 2-Phospho-D-glycerate <=> Phosphoenolpyruvate. Reaction R00658 (C6570_12520), as in step 2 of module M00003.
6. Phosphoenolpyruvate <=> Oxaloacetate. Reaction R00345 (C6570_12930), as in step 3 of module M00173.
7. Oxaloacetate <=> (S)-Malate. Reaction R00342 (C6570_08485), as in step 10 of module M00009.
8. (S)-Malate <=> L-Malyl-CoA. Reaction R01256. No gene is listed for this step.
9. L-Malyl-CoA <=> Glyoxylate. Reaction R00473. No gene is listed for this step.
10. Glyoxylate <=> Glycine. Reaction R00588. No gene is listed for this step.

## De novo pyrimidine biosynthesis, glutamine (+ PRPP) => UMP (module M00051, partly present)
1. L-Glutamine <=> Carbamoyl phosphate. 2 ATP + L-Glutamine + HCO3- + H2O <=> 2 ADP + Orthophosphate + L-Glutamate + Carbamoyl phosphate (R00575, EC 6.3.5.5). Catalysed by carbamoyl-phosphate synthase large subunit: carB (C6570_13970); carbamoyl-phosphate synthase small subunit: C6570_13990.
2. Carbamoyl phosphate <=> N-Carbamoyl-L-aspartate. Carbamoyl phosphate + L-Aspartate <=> Orthophosphate + N-Carbamoyl-L-aspartate (R01397, EC 2.1.3.2). Catalysed by aspartate carbamoyltransferase catalytic subunit: pyrB (C6570_06885).
3. N-Carbamoyl-L-aspartate <=> (S)-Dihydroorotate. (S)-Dihydroorotate + H2O <=> N-Carbamoyl-L-aspartate (R01993, EC 3.5.2.3). Catalysed by dihydroorotase: C6570_06285, C6570_06895.
4. (S)-Dihydroorotate <=> Orotate. (S)-Dihydroorotate + Quinone <=> Orotate + Hydroquinone (R01868, EC 1.3.5.2). Catalysed by dihydroorotate dehydrogenase: C6570_12290.
5. Orotate + 5-Phospho-alpha-D-ribose 1-diphosphate <=> Orotidine 5'-phosphate. Orotidine 5'-phosphate + Diphosphate <=> Orotate + 5-Phospho-alpha-D-ribose 1-diphosphate (R01870, EC 2.4.2.10). Catalysed by orotate phosphoribosyltransferase: C6570_02095.
6. Orotidine 5'-phosphate <=> UMP. Orotidine 5'-phosphate <=> UMP + CO2 (R00965, EC 4.1.1.23). Catalysed by orotidine-5'-phosphate decarboxylase: pyrF (C6570_04615).

## Leucine degradation, leucine => acetoacetate + acetyl-CoA (module M00036, partly present)
1. L-Leucine <=> 4-Methyl-2-oxopentanoate. L-Leucine + 2-Oxoglutarate <=> 4-Methyl-2-oxopentanoate + L-Glutamate (R01090, EC 2.6.1.42). Catalysed by branched-chain amino acid aminotransferase: C6570_02020.
2. 4-Methyl-2-oxopentanoate + Enzyme N6-(lipoyl)lysine => [Dihydrolipoyllysine-residue (2-methylpropanoyl)transferase] S-(3-methylbutanoyl)dihydrolipoyllysine. Reaction R07601 then R07602. No gene is listed for this step.
3. [Dihydrolipoyllysine-residue (2-methylpropanoyl)transferase] S-(3-methylbutanoyl)dihydrolipoyllysine <=> 3-Methylbutanoyl-CoA + Enzyme N6-(dihydrolipoyl)lysine. Reaction R04097. No gene is listed for this step.
4. Enzyme N6-(dihydrolipoyl)lysine <=> Enzyme N6-(lipoyl)lysine. Reaction R07618 (lpdA), as in step 6 of module M00009.
5. From the product of step 3: 3-Methylbutanoyl-CoA <=> 3-Methylcrotonyl-CoA. 3-Methylbutanoyl-CoA + FAD <=> 3-Methylcrotonyl-CoA + FADH2 (R04095, EC 1.3.8.4, 1.3.8.7). Catalysed by acyl-CoA dehydrogenase: C6570_01050, C6570_16240; isovaleryl-CoA dehydrogenase: C6570_04290.
6. 3-Methylcrotonyl-CoA <=> 3-Methylglutaconyl-CoA. ATP + 3-Methylcrotonyl-CoA + HCO3- <=> ADP + Orthophosphate + 3-Methylglutaconyl-CoA (R04138, EC 6.4.1.4). Catalysed by 3-methylcrotonyl-CoA carboxylase alpha subunit: C6570_06090; 3-methylcrotonyl-CoA carboxylase beta subunit: C6570_06065.
7. 3-Methylglutaconyl-CoA <=> (S)-3-Hydroxy-3-methylglutaryl-CoA. (S)-3-Hydroxy-3-methylglutaryl-CoA <=> 3-Methylglutaconyl-CoA + H2O (R02085, EC 4.2.1.18). Catalysed by methylglutaconyl-CoA hydratase: C6570_06075.
8. (S)-3-Hydroxy-3-methylglutaryl-CoA <=> Acetoacetate. (S)-3-Hydroxy-3-methylglutaryl-CoA <=> Acetyl-CoA + Acetoacetate (R01360, EC 4.1.3.4). Catalysed by hydroxymethylglutaryl-CoA lyase: C6570_06110.

## Ubiquinone biosynthesis, prokaryotes, chorismate (+ polyprenyl-PP) => ubiquinol (module M00117, partly present)
1. Chorismate <=> 4-Hydroxybenzoate. 4-Hydroxybenzoate + Pyruvate <=> Chorismate (R01302, EC 4.1.3.40). Catalysed by chorismate lyase / 3-hydroxybenzoate synthase: C6570_10470.
2. 4-Hydroxybenzoate + all-trans-Polyprenyl diphosphate <=> 4-Hydroxy-3-polyprenylbenzoate. all-trans-Polyprenyl diphosphate + 4-Hydroxybenzoate <=> 4-Hydroxy-3-polyprenylbenzoate + Diphosphate (R05000, EC 2.5.1.39). Catalysed by 4-hydroxybenzoate polyprenyltransferase: C6570_05855.
3. 4-Hydroxy-3-polyprenylbenzoate <=> 2-Polyprenylphenol. Reaction R04985. No gene is listed for this step.
4. 2-Polyprenylphenol <=> 2-Polyprenyl-6-hydroxyphenol. Reaction R08768. No gene is listed for this step.
5. 2-Polyprenyl-6-hydroxyphenol <=> 2-Polyprenyl-6-methoxyphenol. 2-Polyprenyl-6-hydroxyphenol + S-Adenosyl-L-methionine <=> 2-Polyprenyl-6-methoxyphenol + S-Adenosyl-L-homocysteine (R08769, EC 2.1.1.222). Catalysed by 2-polyprenyl-6-hydroxyphenyl methylase / 3-demethylubiquinone-9 3-methyltransferase: C6570_07930.
6. 2-Polyprenyl-6-methoxyphenol <=> 2-Methoxy-6-all-trans-polyprenyl-1,4-benzoquinol. Reaction R12658. No gene is listed for this step.
7. 2-Methoxy-6-all-trans-polyprenyl-1,4-benzoquinol <=> 5-Methoxy-2-methyl-3-(all-trans-polyprenyl)benzene-1,4-diol. S-Adenosyl-L-methionine + 2-Methoxy-6-all-trans-polyprenyl-1,4-benzoquinol <=> S-Adenosyl-L-homocysteine + 5-Methoxy-2-methyl-3-(all-trans-polyprenyl)benzene-1,4-diol (R09737, EC 2.1.1.201). Catalysed by demethylmenaquinone methyltransferase / 2-methoxy-6-polyprenyl-1,4-benzoquinol methylase: C6570_14420, C6570_16750.
8. 5-Methoxy-2-methyl-3-(all-trans-polyprenyl)benzene-1,4-diol <=> 3-Demethylubiquinol. 5-Methoxy-2-methyl-3-(all-trans-polyprenyl)benzene-1,4-diol + Reduced acceptor + Oxygen <=> 3-Demethylubiquinol + Acceptor + H2O (R12067, EC 1.14.99.60). Catalysed by 3-demethoxyubiquinol 3-hydroxylase: C6570_07000.
9. 3-Demethylubiquinol <=> Ubiquinol. S-Adenosyl-L-methionine + 3-Demethylubiquinol <=> S-Adenosyl-L-homocysteine + Ubiquinol (R12657, EC 2.1.1.64). Catalysed by 2-polyprenyl-6-hydroxyphenyl methylase / 3-demethylubiquinone-9 3-methyltransferase: C6570_07930.

## Thiamine biosynthesis, prokaryotes, AIR (+ DXP/glycine) => TMP/TPP (module M00895, partly present)
1. Sulfur-carrier protein <=> Adenylyl-[sulfur-carrier protein]. Reaction R07459. No gene is listed for this step.
2. Adenylyl-[sulfur-carrier protein] <=> Thiocarboxy-[sulfur-carrier protein]. Reaction R07461. No gene is listed for this step.
3. New starting compound: Glycine <=> Iminoglycine. Glycine + Oxygen <=> Iminoglycine + Hydrogen peroxide (R07463, EC 1.4.3.19). Catalysed by glycine oxidase: C6570_12355.
4. 1-Deoxy-D-xylulose 5-phosphate + Iminoglycine + Thiocarboxy-[sulfur-carrier protein] <=> 2-[(2R,5Z)-2-Carboxy-4-methylthiazol-5(2H)-ylidene]ethyl phosphate. 1-Deoxy-D-xylulose 5-phosphate + Iminoglycine + Thiocarboxy-[sulfur-carrier protein] <=> 2-[(2R,5Z)-2-Carboxy-4-methylthiazol-5(2H)-ylidene]ethyl phosphate + Sulfur-carrier protein + 2 H2O (R10247, EC 2.8.1.10). Catalysed by thiazole synthase: C6570_12330.
5. 2-[(2R,5Z)-2-Carboxy-4-methylthiazol-5(2H)-ylidene]ethyl phosphate <=> 2-(2-Carboxy-4-methylthiazol-5-yl)ethyl phosphate. Reaction R09977. No gene is listed for this step.
6. New starting compound: Aminoimidazole ribotide <=> 4-Amino-2-methyl-5-(phosphooxymethyl)pyrimidine. Aminoimidazole ribotide + S-Adenosyl-L-methionine <=> 4-Amino-2-methyl-5-(phosphooxymethyl)pyrimidine + 5'-Deoxyadenosine + L-Methionine + Formate + CO (R03472, EC 4.1.99.17). Catalysed by phosphomethylpyrimidine synthase: C6570_12360.
7. 4-Amino-2-methyl-5-(phosphooxymethyl)pyrimidine <=> 4-Amino-5-hydroxymethyl-2-methylpyrimidine diphosphate. ATP + 4-Amino-2-methyl-5-(phosphooxymethyl)pyrimidine <=> ADP + 4-Amino-5-hydroxymethyl-2-methylpyrimidine diphosphate (R04509, EC 2.7.4.7). Catalysed by hydroxymethylpyrimidine/phosphomethylpyrimidine kinase: C6570_06835, thiD (C6570_12315); hydroxymethylpyrimidine kinase / phosphomethylpyrimidine kinase / thiamine-phosphate diphosphorylase: C6570_12320.
8. 4-Amino-5-hydroxymethyl-2-methylpyrimidine diphosphate + 2-(2-Carboxy-4-methylthiazol-5-yl)ethyl phosphate <=> Thiamin monophosphate. 4-Amino-5-hydroxymethyl-2-methylpyrimidine diphosphate + 2-(2-Carboxy-4-methylthiazol-5-yl)ethyl phosphate <=> Thiamin monophosphate + Diphosphate + CO2 (R10712, EC 2.5.1.3). Catalysed by hydroxymethylpyrimidine kinase / phosphomethylpyrimidine kinase / thiamine-phosphate diphosphorylase: C6570_12320.
9. Thiamin monophosphate <=> Thiamin diphosphate. ATP + Thiamin monophosphate <=> ADP + Thiamin diphosphate (R00617, EC 2.7.4.16). Catalysed by thiamine-monophosphate kinase: thiL (C6570_01740).

## PreQ1 biosynthesis, GTP => 7-Aminomethyl-7-deazaguanine (module M00988, partly present)
1. GTP <=> Formamidopyrimidine nucleoside triphosphate. Reaction R00428 (C6570_16685), as in step 1 of module M00126.
2. Formamidopyrimidine nucleoside triphosphate <=> 2,5-Diaminopyrimidine nucleoside triphosphate. Reaction R05046 (C6570_16685), as in step 2 of module M00126.
3. 2,5-Diaminopyrimidine nucleoside triphosphate <=> 2,5-Diamino-6-(5'-triphosphoryl-3',4'-trihydroxy-2'-oxopentyl)-amino-4-oxopyrimidine. Reaction R05048 (C6570_16685), as in step 3 of module M00126.
4. 2,5-Diamino-6-(5'-triphosphoryl-3',4'-trihydroxy-2'-oxopentyl)-amino-4-oxopyrimidine <=> 7,8-Dihydroneopterin 3'-triphosphate. Reaction R04639 (C6570_16685), as in step 4 of module M00126.
5. 7,8-Dihydroneopterin 3'-triphosphate <=> 6-Carboxy-5,6,7,8-tetrahydropterin. Reaction R09959. No gene is listed for this step.
6. 6-Carboxy-5,6,7,8-tetrahydropterin <=> 7-Carboxy-7-carbaguanine. Reaction R10002. No gene is listed for this step.
7. 7-Carboxy-7-carbaguanine <=> 7-Cyano-7-carbaguanine. 2 ATP + Ammonia + 7-Carboxy-7-carbaguanine <=> 2 AMP + 2 Diphosphate + 7-Cyano-7-carbaguanine (R09978, EC 6.3.4.20). Catalysed by 7-cyano-7-deazaguanine synthase: queC (C6570_07600).
8. 7-Cyano-7-carbaguanine <=> 7-Aminomethyl-7-carbaguanine. 7-Aminomethyl-7-carbaguanine + 2 NADP+ <=> 7-Cyano-7-carbaguanine + 2 NADPH + 2 H+ (R07605, EC 1.7.1.13). Catalysed by 7-cyano-7-deazaguanine reductase: C6570_08330.

## Pyridoxal phosphate biosynthesis, erythrose-4P => pyridoxal-P (module M00124, partly present)
1. D-Erythrose 4-phosphate <=> 4-Phospho-D-erythronate. Reaction R01825. No gene is listed for this step.
2. 4-Phospho-D-erythronate <=> 2-Oxo-3-hydroxy-4-phosphobutanoate. Reaction R04210. No gene is listed for this step.
3. 2-Oxo-3-hydroxy-4-phosphobutanoate <=> O-Phospho-4-hydroxy-L-threonine. O-Phospho-4-hydroxy-L-threonine + 2-Oxoglutarate <=> 2-Oxo-3-hydroxy-4-phosphobutanoate + L-Glutamate (R05085, EC 2.6.1.52). Catalysed by phosphoserine aminotransferase: C6570_04610.
4. O-Phospho-4-hydroxy-L-threonine <=> 2-Amino-3-oxo-4-phosphonooxybutyrate. O-Phospho-4-hydroxy-L-threonine + NAD+ <=> 2-Amino-3-oxo-4-phosphonooxybutyrate + NADH + H+ (R05681, EC 1.1.1.262). Catalysed by 4-hydroxythreonine-4-phosphate dehydrogenase: pdxA (C6570_17585).
5. 2-Amino-3-oxo-4-phosphonooxybutyrate <=> 3-Amino-2-oxopropyl phosphate. 2-Amino-3-oxo-4-phosphonooxybutyrate <=> 3-Amino-2-oxopropyl phosphate + CO2 (R07406, EC 1.1.1.262). Catalysed by 4-hydroxythreonine-4-phosphate dehydrogenase: pdxA.
6. 3-Amino-2-oxopropyl phosphate <=> Pyridoxine phosphate. 3-Amino-2-oxopropyl phosphate + 1-Deoxy-D-xylulose 5-phosphate <=> Pyridoxine phosphate + Orthophosphate + 2 H2O (R05838, EC 2.6.99.2). Catalysed by pyridoxine 5-phosphate synthase: C6570_13280.
7. Pyridoxine phosphate <=> Pyridoxal phosphate. Pyridoxine phosphate + Oxygen <=> Hydrogen peroxide + Pyridoxal phosphate (R00278, EC 1.4.3.5). Catalysed by pyridoxamine 5'-phosphate oxidase: pdxH (C6570_16025).

## NAD biosynthesis, tryptophan => quinolinate => NAD (module M00912, partly present)
1. L-Tryptophan <=> L-Formylkynurenine. L-Tryptophan + Oxygen <=> L-Formylkynurenine (R00678, EC 1.13.11.11). Catalysed by tryptophan 2,3-dioxygenase: kynA (C6570_12720).
2. L-Formylkynurenine <=> L-Kynurenine. L-Formylkynurenine + H2O <=> Formate + L-Kynurenine (R01959, EC 3.5.1.9). Catalysed by arylformamidase: kynB (C6570_12705).
3. L-Kynurenine <=> 3-Hydroxy-L-kynurenine. Reaction R01960. No gene is listed for this step.
4. 3-Hydroxy-L-kynurenine <=> 3-Hydroxyanthranilate. 3-Hydroxy-L-kynurenine + H2O <=> 3-Hydroxyanthranilate + L-Alanine (R02668, EC 3.7.1.3). Catalysed by kynureninase: kynU (C6570_12710).
5. 3-Hydroxyanthranilate <=> 2-Amino-3-carboxymuconate semialdehyde. Reaction R02665. No gene is listed for this step.
6. 2-Amino-3-carboxymuconate semialdehyde <=> Quinolinate. Quinolinate + H2O <=> 2-Amino-3-carboxymuconate semialdehyde (R04293). Non-enzymatic.
7. Quinolinate <=> Nicotinate D-ribonucleotide. Reaction R03348. No gene is listed for this step.
8. Nicotinate D-ribonucleotide <=> Deamino-NAD+. ATP + Nicotinate D-ribonucleotide <=> Diphosphate + Deamino-NAD+ (R03005, EC 2.7.7.18). Catalysed by nicotinate-nucleotide adenylyltransferase: nadD (C6570_13735).
9. Deamino-NAD+ <=> NAD+. ATP + Deamino-NAD+ + L-Glutamine + H2O <=> AMP + Diphosphate + NAD+ + L-Glutamate (R00257, EC 6.3.5.1). Catalysed by NAD+ synthase (glutamine-hydrolysing): C6570_14360.

## Tyrosine degradation, tyrosine => homogentisate (module M00044, partly present)
1. L-Tyrosine <=> 3-(4-Hydroxyphenyl)pyruvate. Reaction R00734 (C6570_06890, C6570_09720, C6570_17670, C6570_13655), as in step 3 of module M00025.
2. 3-(4-Hydroxyphenyl)pyruvate <=> Homogentisate. 3-(4-Hydroxyphenyl)pyruvate + Oxygen <=> Homogentisate + CO2 (R02521, EC 1.13.11.27). Catalysed by 4-hydroxyphenylpyruvate dioxygenase: hppD (C6570_04165).
3. Homogentisate <=> 4-Maleylacetoacetate. Reaction R02519. No gene is listed for this step.
4. 4-Maleylacetoacetate <=> 4-Fumarylacetoacetate (R03181, EC 5.2.1.2). Catalysed by maleylacetoacetate isomerase: maiA (C6570_10370).
5. 4-Fumarylacetoacetate <=> Acetoacetate + Fumarate. Acetoacetate + Fumarate <=> 4-Fumarylacetoacetate + H2O (R01364, EC 3.7.1.2). Catalysed by fumarylacetoacetase: fahA (C6570_04075), fahA (C6570_15220); fumarylacetoacetate (FAA) hydrolase: C6570_01745.

## NAD biosynthesis, aspartate => quinolinate => NAD (module M00115, partly present)
1. L-Aspartate <=> Iminoaspartate. L-Aspartate + NAD+ <=> Iminoaspartate + NADH + H+ (R07410, EC 1.4.1.21). Catalysed by aspartate dehydrogenase: C6570_07085. Alternatively: L-Aspartate + NADP+ <=> Iminoaspartate + NADPH + H+ (R07407, EC 1.4.1.21). Catalysed by aspartate dehydrogenase: C6570_07085.
2. Iminoaspartate <=> Quinolinate. Reaction R04292. No gene is listed for this step.
3. Quinolinate <=> Nicotinate D-ribonucleotide. Reaction R03348. No gene is listed for this step.
4. Nicotinate D-ribonucleotide <=> Deamino-NAD+. Reaction R03005 (nadD), as in step 8 of module M00912.
5. Deamino-NAD+ <=> NAD+. Reaction R00257 (C6570_14360), as in step 9 of module M00912.

## Pantothenate biosynthesis, valine/L-aspartate => pantothenate (module M00119, partly present)
1. L-Valine <=> 3-Methyl-2-oxobutanoic acid. Reaction R01214 (C6570_02020), as in step 5 of module M00019.
2. 3-Methyl-2-oxobutanoic acid <=> 2-Dehydropantoate. 5,10-Methylenetetrahydrofolate + 3-Methyl-2-oxobutanoic acid + H2O <=> Tetrahydrofolate + 2-Dehydropantoate (R01226, EC 2.1.2.11). Catalysed by 3-methyl-2-oxobutanoate hydroxymethyltransferase: panB (C6570_16575).
3. 2-Dehydropantoate <=> (R)-Pantoate. (R)-Pantoate + NADP+ <=> 2-Dehydropantoate + NADPH + H+ (R02472, EC 1.1.1.169). Catalysed by 2-dehydropantoate 2-reductase: C6570_01885.
4. New starting compound: L-Aspartate <=> beta-Alanine. Reaction R00489. No gene is listed for this step.
5. (R)-Pantoate + beta-Alanine <=> Pantothenate. ATP + (R)-Pantoate + beta-Alanine <=> AMP + Diphosphate + Pantothenate (R02473, EC 6.3.2.1). Catalysed by pantoate--beta-alanine ligase: C6570_16585.

## Denitrification, nitrate => nitrogen (module M00529, partly present)
1. Nitrate <=> Nitrite. Reaction R00798 (C6570_00025, narH, narI), as in step 1 of module M00530.
2. Nitrite <=> Nitric oxide. Nitric oxide + H2O + Ferricytochrome c <=> Nitrite + Ferrocytochrome c + H+ (R00783, EC 1.7.2.1). Catalysed by nitrite reductase (NO-forming): nirK (C6570_07175). Alternatively: Nitric oxide + H2O + Oxidized azurin <=> Nitrite + Reduced azurin + H+ (R00785, EC 1.7.2.1). Catalysed by nitrite reductase (NO-forming): nirK.
3. Nitric oxide <=> Nitrous oxide. 2 Nitric oxide + 2 Ferrocytochrome c + 2 H+ <=> Nitrous oxide + 2 Ferricytochrome c + H2O (R00294, EC 1.7.2.5). Catalysed by nitric oxide reductase subunit B: C6570_07185.
4. Nitrous oxide <=> Nitrogen. Reaction R02804. No gene is listed for this step.

## Methionine degradation (module M00035, partly present)
1. L-Methionine <=> S-Adenosyl-L-methionine. Orthophosphate + Diphosphate + S-Adenosyl-L-methionine <=> ATP + L-Methionine + H2O (R00177, EC 2.5.1.6). Catalysed by S-adenosylmethionine synthetase: C6570_17010.
2. S-Adenosyl-L-methionine <=> S-Adenosyl-L-homocysteine. S-Adenosyl-L-methionine + DNA cytosine <=> S-Adenosyl-L-homocysteine + 5-Methylcytosine in DNA (R04858, EC 2.1.1.37). Catalysed by DNA (cytosine-5)-methyltransferase 1: C6570_10545.
3. S-Adenosyl-L-homocysteine <=> L-Homocysteine. S-Adenosyl-L-homocysteine + H2O <=> Adenosine + L-Homocysteine (R00192, EC 3.13.2.1). Catalysed by adenosylhomocysteinase: C6570_00475.
4. L-Serine + L-Homocysteine <=> L-Cystathionine. Reaction R01290. No gene is listed for this step.

## Polyamine biosynthesis, arginine => agmatine => putrescine => spermidine (module M00133, partly present)
1. L-Arginine <=> Agmatine. L-Arginine <=> Agmatine + CO2 (R00566, EC 4.1.1.19). Catalysed by arginine decarboxylase: C6570_12255.
2. Agmatine <=> Putrescine. Reaction R01157. No gene is listed for this step.
3. New starting compound: S-Adenosyl-L-methionine <=> S-Adenosylmethioninamine. S-Adenosyl-L-methionine + H+ <=> S-Adenosylmethioninamine + CO2 (R00178, EC 4.1.1.50). Catalysed by S-adenosylmethionine decarboxylase: speD (C6570_02230).
4. S-Adenosylmethioninamine + Putrescine <=> Spermidine. S-Adenosylmethioninamine + Putrescine <=> 5'-Methylthioadenosine + Spermidine (R01920, EC 2.5.1.16). Catalysed by spermidine synthase: C6570_03565.

## C1-unit interconversion, prokaryotes (module M00140, partly present)
1. Tetrahydrofolate <=> 5,10-Methylenetetrahydrofolate. Reaction R00945 (glyA), as in step 1 of module M00346.
2. 5,10-Methylenetetrahydrofolate <=> 5,10-Methenyltetrahydrofolate. 5,10-Methylenetetrahydrofolate + NADP+ <=> 5,10-Methenyltetrahydrofolate + NADPH (R01220, EC 1.5.1.5). Catalysed by methylenetetrahydrofolate dehydrogenase (NADP+) / methenyltetrahydrofolate cyclohydrolase: C6570_11175.
3. 5,10-Methenyltetrahydrofolate <=> 10-Formyltetrahydrofolate. 5,10-Methenyltetrahydrofolate + H2O <=> 10-Formyltetrahydrofolate + H+ (R01655, EC 3.5.4.9). Catalysed by methylenetetrahydrofolate dehydrogenase (NADP+) / methenyltetrahydrofolate cyclohydrolase: C6570_11175.
4. 10-Formyltetrahydrofolate <=> Tetrahydrofolate. Reaction R00943. No gene is listed for this step.

## Isoleucine biosynthesis, pyruvate => 2-oxobutanoate (module M00535, partly present)
1. Pyruvate <=> (R)-2-Methylmalate. Reaction R07399. No gene is listed for this step.
2. (R)-2-Methylmalate <=> 2-Methylmaleate. (R)-2-Methylmalate <=> 2-Methylmaleate + H2O (R03896, EC 4.2.1.35). Catalysed by 3-isopropylmalate/(R)-2-methylmalate dehydratase large subunit: leuC; 3-isopropylmalate/(R)-2-methylmalate dehydratase small subunit: leuD.
3. 2-Methylmaleate <=> D-erythro-3-Methylmalate. 2-Methylmaleate + H2O <=> D-erythro-3-Methylmalate (R03898, EC 4.2.1.35). Catalysed by 3-isopropylmalate/(R)-2-methylmalate dehydratase large subunit: leuC; 3-isopropylmalate/(R)-2-methylmalate dehydratase small subunit: leuD.
4. D-erythro-3-Methylmalate <=> 2-Oxobutanoate. 2-Oxobutanoate + CO2 + NADH + H+ <=> D-erythro-3-Methylmalate + NAD+ (R00994, EC 1.1.1.85). Catalysed by 3-isopropylmalate dehydrogenase: leuB.

## Thiamine salvage pathway, HMP/HET => TMP (module M00899, partly present)
1. 5-(2-Hydroxyethyl)-4-methylthiazole <=> 4-Methyl-5-(2-phosphooxyethyl)thiazole. Reaction R04448. No gene is listed for this step.
2. New starting compound: 4-Amino-5-hydroxymethyl-2-methylpyrimidine <=> 4-Amino-2-methyl-5-(phosphooxymethyl)pyrimidine. ATP + 4-Amino-5-hydroxymethyl-2-methylpyrimidine <=> ADP + 4-Amino-2-methyl-5-(phosphooxymethyl)pyrimidine (R03471, EC 2.7.1.49). Catalysed by hydroxymethylpyrimidine/phosphomethylpyrimidine kinase: C6570_06835, thiD; hydroxymethylpyrimidine kinase / phosphomethylpyrimidine kinase / thiamine-phosphate diphosphorylase: C6570_12320.
3. 4-Amino-2-methyl-5-(phosphooxymethyl)pyrimidine <=> 4-Amino-5-hydroxymethyl-2-methylpyrimidine diphosphate. Reaction R04509 (C6570_06835, thiD, C6570_12320), as in step 7 of module M00895.
4. 4-Amino-5-hydroxymethyl-2-methylpyrimidine diphosphate + 4-Methyl-5-(2-phosphooxyethyl)thiazole <=> Thiamin monophosphate. 4-Amino-5-hydroxymethyl-2-methylpyrimidine diphosphate + 4-Methyl-5-(2-phosphooxyethyl)thiazole <=> Diphosphate + Thiamin monophosphate (R03223, EC 2.5.1.3). Catalysed by hydroxymethylpyrimidine kinase / phosphomethylpyrimidine kinase / thiamine-phosphate diphosphorylase: C6570_12320.

## Dimethylsulfoniopropionate (DMSP) degradation, demethylation pathway, DMSP => methanethiol (module M00990, partly present)
1. S,S-Dimethyl-beta-propiothetin <=> 3-(Methylthio)propanoate. Reaction R10333. No gene is listed for this step.
2. 3-(Methylthio)propanoate <=> 3-(Methylthio)propanoyl-CoA. ATP + 3-(Methylthio)propanoate + CoA <=> AMP + Diphosphate + 3-(Methylthio)propanoyl-CoA (R10820, EC 6.2.1.44). Catalysed by 3-(methylthio)propionyl---CoA ligase: C6570_04550, C6570_11865, C6570_13135.
3. 3-(Methylthio)propanoyl-CoA <=> 3-(Methylthio)acryloyl-CoA. 3-(Methylthio)propanoyl-CoA + Acceptor <=> 3-(Methylthio)acryloyl-CoA + Reduced acceptor (R11130, EC 1.3.99.41). Catalysed by 3-(methylsulfanyl)propanoyl-CoA dehydrogenase: C6570_00700, C6570_11080.
4. 3-(Methylthio)acryloyl-CoA <=> Methanethiol + Acetaldehyde. 3-(Methylthio)acryloyl-CoA + 2 H2O <=> Acetaldehyde + Methanethiol + CoA + CO2 (R10936, EC 4.2.1.155). Catalysed by (methylthio)acryloyl-CoA hydratase: C6570_11155.

## UDP-MurNAc biosynthesis, anhMurNAc => UDP-MurNAc (module M00996, partly present)
1. 1,6-Anhydro-N-acetyl-beta-muramate <=> N-Acetylmuramic acid 6-phosphate. Reaction R12755. No gene is listed for this step.
2. N-Acetylmuramic acid 6-phosphate <=> N-Acetylmuramate. N-Acetylmuramic acid 6-phosphate + H2O <=> N-Acetylmuramate + Orthophosphate (R11785, EC 3.1.3.105). Catalysed by N-acetyl-D-muramate 6-phosphate phosphatase: C6570_07935.
3. N-Acetylmuramate <=> N-Acetylmuramic acid alpha-1-phosphate. N-Acetylmuramate + ATP <=> N-Acetylmuramic acid alpha-1-phosphate + ADP (R11024, EC 2.7.1.221). Catalysed by N-acetylmuramate 1-kinase: C6570_00650.
4. N-Acetylmuramic acid alpha-1-phosphate <=> UDP-N-acetylmuramate. N-Acetylmuramic acid alpha-1-phosphate + UTP <=> UDP-N-acetylmuramate + Diphosphate (R11025, EC 2.7.7.99). Catalysed by N-acetyl-alpha-D-muramate 1-phosphate uridylyltransferase: C6570_03800.

## C10-C20 isoprenoid biosynthesis, bacteria (module M00364, partly present)
1. Dimethylallyl diphosphate + Isopentenyl diphosphate <=> Geranyl diphosphate. Dimethylallyl diphosphate + Isopentenyl diphosphate <=> Diphosphate + Geranyl diphosphate (R01658, EC 2.5.1.1). Catalysed by farnesyl diphosphate synthase: C6570_14840.
2. Geranyl diphosphate + Isopentenyl diphosphate <=> trans,trans-Farnesyl diphosphate. Geranyl diphosphate + Isopentenyl diphosphate <=> Diphosphate + trans,trans-Farnesyl diphosphate (R02003, EC 2.5.1.10). Catalysed by farnesyl diphosphate synthase: C6570_14840.
3. trans,trans-Farnesyl diphosphate + Isopentenyl diphosphate <=> Geranylgeranyl diphosphate. Reaction R02061. No gene is listed for this step.

## Propanoyl-CoA metabolism, propanoyl-CoA => succinyl-CoA (module M00741, partly present)
1. Propanoyl-CoA <=> (S)-Methylmalonyl-CoA. ATP + Propanoyl-CoA + HCO3- <=> ADP + Orthophosphate + (S)-Methylmalonyl-CoA (R01859, EC 6.4.1.3). Catalysed by propionyl-CoA carboxylase alpha subunit: accC (C6570_09925); propionyl-CoA carboxylase beta subunit: C6570_09915.
2. (S)-Methylmalonyl-CoA <=> (R)-Methylmalonyl-CoA. Reaction R02765. No gene is listed for this step.
3. (R)-Methylmalonyl-CoA <=> Succinyl-CoA (R00833, EC 5.4.99.2). Catalysed by methylmalonyl-CoA mutase: C6570_09900.

## GDP-DDmanHep biosynthesis, sedoheptulose-7P => GDP-DDmanHep (module M01028, partly present)
1. Sedoheptulose 7-phosphate <=> D-glycero-alpha-D-manno-Heptose 7-phosphate (R09769, EC 5.3.1.28). Catalysed by D-sedoheptulose 7-phosphate isomerase: C6570_01835.
2. D-glycero-alpha-D-manno-Heptose 7-phosphate <=> D-glycero-alpha-D-manno-Heptose 1,7-bisphosphate. Reaction R09770. No gene is listed for this step.
3. D-glycero-alpha-D-manno-Heptose 1,7-bisphosphate <=> D-glycero-alpha-D-manno-Heptose 1-phosphate. D-glycero-alpha-D-manno-Heptose 1,7-bisphosphate + H2O <=> D-glycero-alpha-D-manno-Heptose 1-phosphate + Orthophosphate (R09771, EC 3.1.3.83). Catalysed by D-glycero-D-manno-heptose 1,7-bisphosphate phosphatase: C6570_04225.
4. D-glycero-alpha-D-manno-Heptose 1-phosphate <=> GDP-D-glycero-alpha-D-manno-heptose. Reaction R09772. No gene is listed for this step.

## Further reactions
- 3-Hydroxypropionyl-CoA <=> Propenoyl-CoA. 3-Hydroxypropionyl-CoA <=> Propenoyl-CoA + H2O (R03045, EC 4.2.1.17). Catalysed by enoyl-CoA hydratase: C6570_17095; 3-hydroxyacyl-CoA dehydrogenase / enoyl-CoA hydratase / 3-hydroxybutyryl-CoA epimerase: C6570_01005.
- Propenoyl-CoA <=> Propanoyl-CoA. Propanoyl-CoA + NADP+ <=> Propenoyl-CoA + NADPH + H+ (R00919, EC 1.3.1.-). Catalysed by acrylyl-CoA reductase (NADPH): C6570_14565.
- 3-Methylfumaryl-CoA <=> (3S)-Citramalyl-CoA. 3-Methylfumaryl-CoA + H2O <=> (3S)-Citramalyl-CoA (R09282, EC 4.2.1.153). Catalysed by 3-methylfumaryl-CoA hydratase: C6570_10715.
- 3-Oxo-OPC8-CoA <=> OPC6-CoA. OPC6-CoA + Acetyl-CoA <=> CoA + 3-Oxo-OPC8-CoA (R07891, EC 2.3.1.16). Catalysed by acetyl-CoA acyltransferase: C6570_11830, C6570_00685.
- 3-Oxo-OPC6-CoA <=> OPC4-CoA. OPC4-CoA + Acetyl-CoA <=> CoA + 3-Oxo-OPC6-CoA (R07895, EC 2.3.1.16). Catalysed by acetyl-CoA acyltransferase: C6570_11830, C6570_00685.
- 3-Oxo-OPC4-CoA <=> (+)-7-Isojasmonic acid CoA. (+)-7-Isojasmonic acid CoA + Acetyl-CoA <=> CoA + 3-Oxo-OPC4-CoA (R07899, EC 2.3.1.16). Catalysed by acetyl-CoA acyltransferase: C6570_11830, C6570_00685.
- Acetoacetyl-CoA <=> (R)-3-Hydroxybutanoyl-CoA. (R)-3-Hydroxybutanoyl-CoA + NADP+ <=> Acetoacetyl-CoA + NADPH + H+ (R01977, EC 1.1.1.36). Catalysed by acetoacetyl-CoA reductase: C6570_10390.
- 2-Oxoglutarate <=> L-Glutamate. L-Glutamate + NADP+ + H2O <=> 2-Oxoglutarate + Ammonia + NADPH + H+ (R00248, EC 1.4.1.13, 1.4.1.3, 1.4.1.4). Catalysed by glutamate dehydrogenase (NAD(P)+): C6570_03065; glutamate dehydrogenase (NADP+): C6570_17645; glutamate synthase (NADPH) large chain: C6570_17765; glutamate synthase (NADPH) small chain: gltD (C6570_17755).
- D-Erythrose 4-phosphate + Glycerone phosphate <=> Sedoheptulose 1,7-bisphosphate. Sedoheptulose 1,7-bisphosphate <=> Glycerone phosphate + D-Erythrose 4-phosphate (R01829, EC 4.1.2.13). Catalysed by fructose-bisphosphate aldolase, class I: C6570_04590.
- 5'-Methylthioadenosine <=> 5-Methylthio-D-ribose. 5'-Methylthioadenosine + H2O <=> Adenine + 5-Methylthio-D-ribose (R01401, EC 3.2.2.9). Catalysed by adenosylhomocysteine nucleosidase: C6570_04695.
- 5'-Methylthioadenosine <=> S-Methyl-5-thio-D-ribose 1-phosphate. 5'-Methylthioadenosine + Orthophosphate <=> Adenine + S-Methyl-5-thio-D-ribose 1-phosphate (R01402, EC 2.4.2.28). Catalysed by purine-nucleoside/S-methyl-5'-thioadenosine phosphorylase / adenosine deaminase: pgeF.
- 4-Methylthio-2-oxobutanoic acid <=> L-Methionine. 4-Methylthio-2-oxobutanoic acid + L-Glutamate <=> L-Methionine + 2-Oxoglutarate (R07396, EC 2.6.1.57). Catalysed by aromatic-amino-acid transaminase: C6570_13655.
